709_or_mb1_mdr_rdr_dp_mb2_lib_bz_fix (emmaatlls/git_repository_emma): Alternate Carbon Metabolism
Organism: an organism or community that the file does not name
93 reactions and 91 genes.
The model file names no subsystems; reactions are grouped by the subsystem or pathway that their identifiers have in BiGG, VMH, KEGG or MetaCyc, so a group may be only a fragment of its pathway.

reaction | equation | compartment | EC | gene rule | PMID
1,3-propanediol dehydrogenase | 3-Hydroxypropanal + H+ + Nicotinamide adenine dinucleotide phosphate - reduced ⇌ 1,3-Propanediol + Nicotinamide adenine dinucleotide phosphate | cytosol | - | BFONLB_02067 | -
2-dehydro-D-gluconate reductase (NADH) | 2-Dehydro-D-gluconate + H+ + Nicotinamide adenine dinucleotide - reduced → D-Gluconate + Nicotinamide adenine dinucleotide | cytosol | - | BFONLB_06520 | -
2-dehydro-D-gluconate reductase (NADPH) | 2-Dehydro-D-gluconate + H+ + Nicotinamide adenine dinucleotide phosphate - reduced → D-Gluconate + Nicotinamide adenine dinucleotide phosphate | cytosol | 1.1.1.215 | BFONLB_06520 | -
Alpha-amylase | 1,4-alpha-D-glucan → Maltohexaose | cytosol | - | BFONLB_02460 | -
Maltodextrin glucosidase (maltohexaose) | H2O + Maltohexaose → D-Glucose + Maltopentaose | cytosol | 3.2.1.20 | BFONLB_01713 or BFONLB_04710 | -
Xylose isomerase | D-Glucose ⇌ D-Fructose | cytosol | 5.3.1.5 | - | -
Maltodextrin glucosidase (maltopentaose) | H2O + Maltopentaose → D-Glucose + Maltotetraose | cytosol | 3.2.1.20, 3.2.1.74 | BFONLB_01713 or BFONLB_04710 | -
Maltodextrin glucosidase (maltotetraose) | H2O + Maltotetraose → D-Glucose + Maltotriose | cytosol | - | BFONLB_01713 or BFONLB_04710 | -
Maltodextrin glucosidase (maltotriose) | H2O + Maltotriose → D-Glucose + Maltose | cytosol | 3.2.1.20 | BFONLB_01713 or BFONLB_04710 | -
Maltodextrin phosphorylase (maltoheptaose) | Maltoheptaose + Phosphate ⇌ D-Glucose 1-phosphate + Maltohexaose | cytosol | 2.4.1.1 | - | -
Phosphoglucomutase | D-Glucose 1-phosphate ⇌ D-Glucose 6-phosphate | cytosol | 5.4.2.2, 5.4.2.5, 5.4.2.8 | BFONLB_05727 | -
Alpha-amylase (periplasm) | 1,4-alpha-D-glucan → Maltohexaose | periplasm | - | BFONLB_04710 | -
Arbutin 6-phosphate glucohydrolase | Arbutin 6-phosphate + H2O → D-Glucose 6-phosphate + Hydroquinone | cytosol | 3.2.1.86 | BFONLB_06249 | -
Acetyl-CoA:acetoacetyl-CoA transferase | Acetoacetate + Acetyl-CoA → Acetoacetyl-CoA + Acetate | cytosol | 2.8.3.8, 2.8.3.9 | BFONLB_03658 or (BFONLB_03657 and BFONLB_03658) | -
N-acetylmuramate 6-phosphate hydrolase | N-acetylmuramate 6-phosphate + H2O → N-Acetyl-D-glucosamine 6-phosphate + D-Lactate | cytosol | 4.2.1.126 | BFONLB_05040 | -
N-acetylglucosamine-6-phosphate deacetylase | N-Acetyl-D-glucosamine 6-phosphate + H2O → Acetate + D-Glucosamine 6-phosphate | cytosol | 3.5.1.25 | BFONLB_01671 | -
Glucosamine-6-phosphate deaminase | D-Glucosamine 6-phosphate + H2O → D-Fructose 6-phosphate + Ammonium | cytosol | 3.5.99.6 | BFONLB_01672 | -
D-fructose 6-phosphate phosphatase | D-Fructose 6-phosphate + H2O → D-Fructose + Phosphate | cytosol | - | BFONLB_00990 or BFONLB_01674 or BFONLB_01754 or BFONLB_06043 | -
Mannitol-1-phosphate 5-dehydrogenase | D-Mannitol 1-phosphate + Nicotinamide adenine dinucleotide ⇌ D-Fructose 6-phosphate + H+ + Nicotinamide adenine dinucleotide - reduced | cytosol | 1.1.1.17 | - | -
Mannose-6-phosphate isomerase | D-Mannose 6-phosphate ⇌ D-Fructose 6-phosphate | cytosol | 5.3.1.8 | BFONLB_01152 or BFONLB_01444 | -
N-acetylmannosamine 6-phosphate epimerase | N-Acetyl-D-mannosamine 6-phosphate ⇌ N-Acetyl-D-glucosamine 6-phosphate | cytosol | 5.1.3.9 | - | -
Adenosine hydrolase | Adenosine + H2O → Adenine + D-Ribose | cytosol | 3.2.2.1, 3.2.2.7, 3.2.2.8 | BFONLB_02294 or BFONLB_02847 or BFONLB_03010 or BFONLB_03579 | -
Ribokinase | ATP + D-Ribose → ADP + H+ + Alpha-D-Ribose 5-phosphate | cytosol | 2.7.1.15 | BFONLB_05213 | -
Phosphopentomutase | Alpha-D-Ribose 1-phosphate ⇌ Alpha-D-Ribose 5-phosphate | cytosol | 5.4.2.2, 5.4.2.7 | BFONLB_01637 | -
Ribose 5-phosphate phosphatase | H2O + Alpha-D-Ribose 5-phosphate → Phosphate + D-Ribose | cytosol | - | BFONLB_00990 or BFONLB_01674 or BFONLB_06043 or BFONLB_07100 | -
Alcohol dehydrogenase (glycerol) | D-Glyceraldehyde + H+ + Nicotinamide adenine dinucleotide - reduced ⇌ Glycerol + Nicotinamide adenine dinucleotide | cytosol | 1.1.1.21, 1.1.1.72 | BFONLB_03304 or BFONLB_03685 or BFONLB_05077 or BFONLB_07067 | -
Glycerol dehydrogenase | Glycerol + Nicotinamide adenine dinucleotide → Dihydroxyacetone + H+ + Nicotinamide adenine dinucleotide - reduced | cytosol | 1.1.1.6 | BFONLB_01214 | -
Dihydroxyacetone phosphotransferase | Dihydroxyacetone + Phosphoenolpyruvate → Dihydroxyacetone phosphate + Pyruvate | cytosol | 2.7.1.121 | BFONLB_01213 or (BFONLB_01212 and BFONLB_01213) or (BFONLB_01212 and BFONLB_04883) or (BFONLB_04885 and BFONLB_06302) | -
Alkaline phosphatase | Dihydroxyacetone phosphate + H2O → Dihydroxyacetone + Phosphate | cytosol | 3.1.3.1, 3.1.3.2 | BFONLB_02913 or BFONLB_03892 or BFONLB_07090 | -
L-fuculose 1-phosphate aldolase | L-Fuculose 1-phosphate ⇌ Dihydroxyacetone phosphate + L-Lactaldehyde | cytosol | 4.1.2.17 | BFONLB_05498 | -
Tagatose-bisphosphate aldolase | D-Tagatose 1,6-biphosphate ⇌ Dihydroxyacetone phosphate + Glyceraldehyde 3-phosphate | cytosol | 4.1.2.40 | - | -
Lactaldehyde dehydrogenase | H2O + L-Lactaldehyde + Nicotinamide adenine dinucleotide → 2 H+ + L-Lactate + Nicotinamide adenine dinucleotide - reduced | cytosol | 1.2.1.22 | BFONLB_03067 or BFONLB_03663 or BFONLB_04580 | -
Lacaldehyde reductase (S-propane-1,2-diol forming) | H+ + L-Lactaldehyde + Nicotinamide adenine dinucleotide - reduced ⇌ (S)-Propane-1,2-diol + Nicotinamide adenine dinucleotide | cytosol | 1.1.1.77 | BFONLB_03727 | -
Propanediol dehydratase | (S)-Propane-1,2-diol → H2O + Propanal | cytosol | 4.2.1.28 | - | -
Aldehyde dehydrogenase (propanal, NADP) | H2O + Nicotinamide adenine dinucleotide phosphate + Propanal → 2 H+ + Nicotinamide adenine dinucleotide phosphate - reduced + Propionate (n-C3:0) | cytosol | - | BFONLB_02067 | -
Acetate-CoA ligase (ADP-forming) | ATP + Coenzyme A + Propionate (n-C3:0) → ADP + Phosphate + Propanoyl-CoA | cytosol | 6.2.1.13 | BFONLB_03420 | -
2-methylcitrate synthase | H2O + Oxaloacetate + Propanoyl-CoA → 2-Methylcitrate + Coenzyme A + H+ | cytosol | 2.3.3.5 | BFONLB_03619 | -
Propanoyl-CoA:NADP+ 2-oxidoreductase | Nicotinamide adenine dinucleotide phosphate + Propanoyl-CoA ⇌ H+ + Nicotinamide adenine dinucleotide phosphate - reduced + Propenoyl-CoA | cytosol | 1.3.1.-, 1.3.1.84 | BFONLB_05077 | -
Propanoyl-CoA: succinate CoA-transferase | Propanoyl-CoA + Succinate → Propionate (n-C3:0) + Succinyl-CoA | cytosol | 2.8.3.1 | BFONLB_04063 | -
Propionate kinase | ADP + Propanoyl phosphate ⇌ ATP + Propionate (n-C3:0) | cytosol | 2.7.2.15 | BFONLB_06805 | -
Phosphate acetyltransferase | Phosphate + Propanoyl-CoA → Coenzyme A + Propanoyl phosphate | cytosol | 2.3.1.222, 2.3.1.8 | BFONLB_06052 | -
Methylisocitrate lyase | Methylisocitrate ⇌ Pyruvate + Succinate | cytosol | 4.1.3.30 | BFONLB_03617 or BFONLB_04738 or BFONLB_04963 | -
Glycerol kinase | ATP + Glycerol → ADP + Glycerol 3-phosphate + H+ | cytosol | 2.7.1.30 | BFONLB_04821 | -
Glycerol-3-phosphatase | Glycerol 3-phosphate + H2O → Glycerol + Phosphate | cytosol | 3.1.3.2, 3.1.3.21 | BFONLB_00990 or BFONLB_01674 or BFONLB_07100 | -
Aldehyde dehydrogenase (phenylacetaldehyde, NAD) | H2O + Nicotinamide adenine dinucleotide + Phenylacetaldehyde ⇌ 2 H+ + Nicotinamide adenine dinucleotide - reduced + Phenylacetic acid | cytosol | 1.2.1.39, 1.2.1.5 | BFONLB_03663 | -
Aldehyde dehydrogenase (butanal, NAD) | Butanal + H2O + Nicotinamide adenine dinucleotide → Butyrate (n-C4:0) + 2 H+ + Nicotinamide adenine dinucleotide - reduced | cytosol | - | BFONLB_03067 | -
Acetyl-CoA:butyrate-CoA transferase | Acetyl-CoA + Butyrate (n-C4:0) → Acetate + Butanoyl-CoA | cytosol | 2.8.3.8 | BFONLB_03658 or (BFONLB_03657 and BFONLB_03658) | -
Allantoate amidohydrolase | Allantoate + 2 H2O + 2 H+ → CO2 + 2 Ammonium + (-)-Ureidoglycolate | cytosol | 3.5.3.9 | - | -
Arginine deiminase | L-Arginine + H2O → L-Citrulline + Ammonium | cytosol | 3.5.3.6 | BFONLB_05472 | -
6-phospho-beta-glucosidase | H2O + 6-Phospho-beta-D-glucosyl-(1,4)-D-glucose → D-Glucose 6-phosphate + D-Glucose | cytosol | - | BFONLB_06249 | -
3,5-cyclic-nucleotide phosphodiesterase | H2O + Cyclic diguanosine monophosphate → H+ + 5-Phosphoguanylyl(3->5)guanosine | cytosol | - | BFONLB_03967 or BFONLB_04748 or BFONLB_06028 or BFONLB_06089 or BFONLB_06155 or BFONLB_06624 | -
Cytidine hydrolase | Cytidine + H2O → Cytosine + D-Ribose | cytosol | 3.2.2.3, 3.2.2.8 | BFONLB_02294 or BFONLB_02847 or BFONLB_03010 or BFONLB_03231 or BFONLB_06320 | -
Diacetylchitobiose-6-phosphate hydrolase | Diacetylchitobiose-6-phosphate + H2O → N-Acetyl-D-glucosamine 6-phosphate + N-Acetyl-D-glucosamine | cytosol | - | BFONLB_06250 | -
2,5-diketo-D-gluconate reductase | 2,5-diketo-D-gluconate + H+ + Nicotinamide adenine dinucleotide phosphate - reduced → 2-Dehydro-L-gulonate + Nicotinamide adenine dinucleotide phosphate | cytosol | - | - | -
2-Dehydro-L-gulonate reductase to gluconate (NADH) | 2-Dehydro-L-gulonate + H+ + Nicotinamide adenine dinucleotide - reduced → D-Gluconate + Nicotinamide adenine dinucleotide | cytosol | - | BFONLB_06520 | -
2-Dehydro-L-gulonate reductase to gluconate (NADPH) | 2-Dehydro-L-gulonate + H+ + Nicotinamide adenine dinucleotide phosphate - reduced → D-Gluconate + Nicotinamide adenine dinucleotide phosphate | cytosol | - | BFONLB_06520 | -
2-dehydro-L-gulonate reductase (NADH) | 2-Dehydro-L-gulonate + H+ + Nicotinamide adenine dinucleotide - reduced → L-Idonate + Nicotinamide adenine dinucleotide | cytosol | - | BFONLB_06520 | -
L-idonate 5-dehydrogenase | 5-Dehydro-D-gluconate + H+ + Nicotinamide adenine dinucleotide - reduced ⇌ L-Idonate + Nicotinamide adenine dinucleotide | cytosol | 1.1.1.264, 1.1.1.366 | - | -
2-dehydro-L-gulonate reductase (NADPH) | 2-Dehydro-L-gulonate + H+ + Nicotinamide adenine dinucleotide phosphate - reduced → L-Idonate + Nicotinamide adenine dinucleotide phosphate | cytosol | - | BFONLB_06520 | -
2,5-diketo-D-gluconate reductase (NADH) | 2,5-diketo-D-gluconate + H+ + Nicotinamide adenine dinucleotide - reduced → 5-Dehydro-D-gluconate + Nicotinamide adenine dinucleotide | cytosol | - | BFONLB_06520 | -
5-dehydro-D-gluconate reductase | 5-Dehydro-D-gluconate + H+ + Nicotinamide adenine dinucleotide phosphate - reduced → D-Gluconate + Nicotinamide adenine dinucleotide phosphate | cytosol | 1.1.1.69 | - | -
2,5-diketo-D-gluconate reductase (NADPH) | 2,5-diketo-D-gluconate + H+ + Nicotinamide adenine dinucleotide phosphate - reduced → 5-Dehydro-D-gluconate + Nicotinamide adenine dinucleotide phosphate | cytosol | 1.1.1.215 | BFONLB_06520 | -
Deoxyribokinase | ATP + Deoxyribose → 2-Deoxy-D-ribose 5-phosphate + ADP + H+ | cytosol | 2.7.1.15 | BFONLB_05213 | -
Deoxyribose-phosphate aldolase | 2-Deoxy-D-ribose 5-phosphate → Acetaldehyde + Glyceraldehyde 3-phosphate | cytosol | 4.1.2.4 | BFONLB_04036 | -
Aldehyde dehydrogenase (acetaldehyde, NAD) | Acetaldehyde + H2O + Nicotinamide adenine dinucleotide → Acetate + 2 H+ + Nicotinamide adenine dinucleotide - reduced | cytosol | 1.2.1.3, 1.2.1.5 | BFONLB_03067 or BFONLB_03663 or BFONLB_04580 | -
Aldehyde dehydrogenase (acetaldehyde, NADP) | Acetaldehyde + H2O + Nicotinamide adenine dinucleotide phosphate → Acetate + 2 H+ + Nicotinamide adenine dinucleotide phosphate - reduced | cytosol | 1.2.1.-, 1.2.1.4, 1.2.1.5 | BFONLB_02067 or BFONLB_03124 or BFONLB_05105 | -
Phosphopentomutase 2 (deoxyribose) | 2-Deoxy-D-ribose 1-phosphate ⇌ 2-Deoxy-D-ribose 5-phosphate | cytosol | 5.4.2.7 | BFONLB_01637 | -
D-fructose 1-phosphate phosphatase | D-Fructose 1-phosphate + H2O → D-Fructose + Phosphate | cytosol | - | BFONLB_01674 or BFONLB_06043 | -
Fructose-1-phosphate kinase | ATP + D-Fructose 1-phosphate → ADP + D-Fructose 1,6-bisphosphate + H+ | cytosol | 2.7.1.56 | BFONLB_02069 | -
Galactitol-1-phosphate dehydrogenase | Galactitol 1-phosphate + Nicotinamide adenine dinucleotide ⇌ H+ + Nicotinamide adenine dinucleotide - reduced + D-Tagatose 6-phosphate | cytosol | 1.1.1.251 | BFONLB_03382 | -
Phosphofructokinase | ATP + D-Tagatose 6-phosphate → ADP + H+ + D-Tagatose 1,6-biphosphate | cytosol | 2.7.1.11, 2.7.1.144, 2.7.1.56 | BFONLB_06843 | -
Hydroxypyruvate reductase (NADH) | H+ + Hydroxypyruvate + Nicotinamide adenine dinucleotide - reduced → (R)-Glycerate + Nicotinamide adenine dinucleotide | cytosol | 1.1.1.26, 1.1.1.29, 1.1.1.81 | BFONLB_04450 or BFONLB_06520 | -
Tartronate semialdehyde reductase | 2-Hydroxy-3-oxopropanoate + H+ + Nicotinamide adenine dinucleotide - reduced ⇌ (R)-Glycerate + Nicotinamide adenine dinucleotide | cytosol | 1.1.1.60 | BFONLB_03615 | -
Hydroxypyruvate reductase (NADPH) | H+ + Hydroxypyruvate + Nicotinamide adenine dinucleotide phosphate - reduced → (R)-Glycerate + Nicotinamide adenine dinucleotide phosphate | cytosol | 1.1.1.79, 1.1.1.81 | BFONLB_06520 | -
Acetyl-CoA:hexanoate-CoA transferase | Acetyl-CoA + Hexanoate (n-C6:0) → Acetate + Hexanoyl-CoA (n-C6:0CoA) | cytosol | 2.8.3.8 | BFONLB_03658 | -
Myo-Inositol:oxygen oxidoreductase | Myo-Inositol + O2 ⇌ D-Glucuronate + H2O + H+ | cytosol | 1.13.99.1 | - | -
B-galactosidase | H2O + Lactose → D-Galactose + D-Glucose | periplasm | 3.2.1.108, 3.2.1.23 | - | -
Maltodextrin glucosidase (maltoheptaose) | H2O + Maltoheptaose → D-Glucose + Maltohexaose | cytosol | 3.2.1.20 | BFONLB_01713 or BFONLB_04710 | -
Methylmalonyl-CoA decarboxylase | H+ + (S)-Methylmalonyl-CoA → CO2 + Propanoyl-CoA | cytosol | 4.1.1.41, 4.1.1.9 | - | -
2-Oxobutanoate formate lyase | 2-Oxobutanoate + Coenzyme A → Formate + Propanoyl-CoA | cytosol | 2.3.1.54 | BFONLB_05384 | -
Phosphoglycolate phosphatase | 2-Phosphoglycolate + H2O → Glycolate + Phosphate | cytosol | 3.1.3.18 | BFONLB_01028 or BFONLB_01504 or BFONLB_03717 or BFONLB_03729 or BFONLB_06293 or BFONLB_06654 or BFONLB_00982 or BFONLB_06459 | -
Glycolate oxidase | Glycolate + Ubiquinone-8 → Glyoxylate + Ubiquinol-8 | cytosol | - | BFONLB_02703 | -
Glycolate oxidase | Glycolate + Menaquinone 8 → Glyoxylate + Menaquinol 8 | cytosol | - | BFONLB_02703 | -
Glycolate oxidase | 2-Demethylmenaquinone 8 + Glycolate → 2-Demethylmenaquinol 8 + Glyoxylate | cytosol | - | BFONLB_02703 | -
Phosphomannomutase | D-Mannose 1-phosphate ⇌ D-Mannose 6-phosphate | cytosol | 5.4.2.8 | BFONLB_01444 or BFONLB_06504 | -
Mannose 6-phosphate phosphatase | H2O + D-Mannose 6-phosphate → D-Mannose + Phosphate | cytosol | - | BFONLB_00990 or BFONLB_01674 or BFONLB_01754 or BFONLB_06043 | -
Hexokinase (D-mannose:ATP) | ATP + D-Mannose → ADP + H+ + D-Mannose 6-phosphate | cytosol | 2.7.1.1, 2.7.1.7 | BFONLB_05435 | -
Sucrose hydrolyzing enzyme | H2O + Sucrose → D-Fructose + D-Glucose | cytosol | 2.4.1.10, 2.4.1.4, 2.4.1.9, 3.2.1.10, 3.2.1.20, 3.2.1.26, 3.2.1.48 | BFONLB_01713 | -
Trehalose-6-phosphate hydrolase | H2O + Alpha,alpha'-Trehalose 6-phosphate → D-Glucose 6-phosphate + D-Glucose | cytosol | 3.2.1.122, 3.2.1.93 | BFONLB_01713 or BFONLB_04710 or BFONLB_05243 | -
UDPglucose 4-epimerase | UDPglucose ⇌ UDPgalactose | cytosol | 5.1.3.2 | BFONLB_02031 or BFONLB_02408 or BFONLB_02423 or BFONLB_02875 or BFONLB_03467 or BFONLB_05387 or BFONLB_05987 | -
Uridine hydrolase | H2O + Uridine → D-Ribose + Uracil | cytosol | 3.2.2.3 | BFONLB_02294 or BFONLB_02847 or BFONLB_03010 or BFONLB_03231 or BFONLB_06320 | -
Xylose isomerase | D-Xylose ⇌ D-Xylulose | cytosol | 5.3.1.5 | - | -
Xylulokinase | ATP + D-Xylulose → ADP + H+ + D-Xylulose 5-phosphate | cytosol | 2.7.1.17 | BFONLB_02545 | -